Cardiolipin Biosynthesis CL(i-12:0/a-21:0/i-24:0/i-16:0)[rac] (PW376093)

Organism: Homo sapiens
Category: Metabolic

Description
Cardiolipin (CL) is an important component of the inner mitochondrial membrane where it constitutes about 20% of the total lipid composition. It is essential for the optimal function of numerous enzymes that are involved in mitochondrial energy metabolism (Wikipedia). Cardiolipin biosynthesis occurs mainly in the mitochondria, but there also exists an alternative synthesis route for CDP-diacylglycerol that takes place in the endoplasmic reticulum. This second route may supplement this pathway. All membrane-localized enzymes are coloured dark green in the image. First, dihydroxyacetone phosphate (or glycerone phosphate) from glycolysis is used by the cytosolic enzyme glycerol-3-phosphate dehydrogenase [NAD(+)] to synthesize sn-glycerol 3-phosphate. Second, the mitochondrial outer membrane enzyme glycerol-3-phosphate acyltransferase esterifies an acyl-group to the sn-1 position of sn-glycerol 3-phosphate to form 1-acyl-sn-glycerol 3-phosphate (lysophosphatidic acid or LPA). Third, the enzyme 1-acyl-sn-glycerol-3-phosphate acyltransferase converts LPA into phosphatidic acid (PA or 1,2-diacyl-sn-glycerol 3-phosphate) by esterifying an acyl-group to the sn-2 position of the glycerol backbone. PA is then transferred to the inner mitochondrial membrane to continue cardiolipin synthesis. Fourth, magnesium-dependent phosphatidate cytidylyltransferase catalyzes the conversion of PA into CDP-diacylglycerol. Fifth, CDP-diacylglycerol--glycerol-3-phosphate 3-phosphatidyltransferase synthesizes phosphatidylglycerophosphate (PGP). Sixth, phosphatidylglycerophosphatase and protein-tyrosine phosphatase dephosphorylates PGP to form phosphatidylglycerol (PG). Last, cardiolipin synthase catalyzes the synthesis of cardiolipin by transferring a phosphatidyl group from a second CDP-diacylglycerol to PG. It requires a divalent metal cation cofactor.

Proteins
Glycerol-3-phosphate dehydrogenase [NAD(+)], cytoplasmic (GPD1, P21695); 1-Acyl-sn-glycerol-3-phosphate acyltransferase epsilon (AGPAT5, Q9NUQ2); Phosphatidate cytidylyltransferase 2 (CDS2, O95674); CDP-diacylglycerol--glycerol-3-phosphate 3-phosphatidyltransferase, mitochondrial (PGS1, Q32NB8); Phosphatidylglycerophosphatase and protein-tyrosine phosphatase 1 (PTPMT1, Q8WUK0); Cardiolipin synthase (CRLS1, Q9UJA2); Glycerol-3-phosphate acyltransferase

Genes in the diagram
GPAM

Metabolites
Anteisoheneicosanoyl-CoA; CDP-DG(i-12:0/a-21:0); CDP-DG(i-24:0/i-16:0); Coenzyme A; Cytidine monophosphate; Cytidine triphosphate; Dihydroxyacetone phosphate; Glycerol 3-phosphate; Hydrogen Ion; Isododecanoyl-CoA; LysoPA(i-12:0/0:0); NAD; NADH; PA(i-12:0/a-21:0); PG(16:0/16:0); PGP(i-12:0/a-21:0); Phosphate; Pyrophosphate; Water

Reactions among these elements
1. Dihydroxyacetone phosphate + NADH => Glycerol 3-phosphate + NAD; enzyme: Glycerol-3-phosphate dehydrogenase [NAD(+)], cytoplasmic (GPD1)
2. Isododecanoyl-CoA + Glycerol 3-phosphate => Coenzyme A + LysoPA(i-12:0/0:0); enzyme: Glycerol-3-phosphate acyltransferase (GPAM)
3. LysoPA(i-12:0/0:0) + Anteisoheneicosanoyl-CoA => PA(i-12:0/a-21:0) + Coenzyme A; enzyme: 1-Acyl-sn-glycerol-3-phosphate acyltransferase epsilon (AGPAT5)
4. Cytidine triphosphate + PA(i-12:0/a-21:0) => Pyrophosphate + CDP-DG(i-12:0/a-21:0); enzyme: Phosphatidate cytidylyltransferase 2 (CDS2)
5. CDP-DG(i-12:0/a-21:0) + Glycerol 3-phosphate => PGP(i-12:0/a-21:0) + Cytidine monophosphate; enzyme: CDP-diacylglycerol--glycerol-3-phosphate 3-phosphatidyltransferase, mitochondrial (PGS1)

References
PMID 16678169, PMID 21173190, PMID 22409430, PMID 18238778, PMID 16460752